One subsystem of allOutput (diCenzo-GC/S_meliloti_pSymA_swapping), a genome-scale metabolic model of an organism or community that the file does not name: 12 reactions and 6 genes.
The model file names no subsystems; reactions are grouped by the subsystem or pathway that their identifiers have in BiGG, VMH, KEGG or MetaCyc, so a group may be only a fragment of its pathway.

reaction | equation | compartment | EC | gene rule | PMID
CTP: 2-C-Methyl-D-erythritol 4-phosphate cytidylyltransferase | CTP + 2-C-methyl-D-erythritol4-phosphate <=> PPi + 4--cytidine5-diphospho-2-C-methyl-D-erythritol | cytosol | 2.7.7.60 | Annotated_BL225C.CDS.8226 | -
ATP: 4-(Cytidine 5'-diphospho)-2-C-methyl-D-erythritol | ATP + 4--cytidine5-diphospho-2-C-methyl-D-erythritol <=> ADP + 2-phospho-4--cytidine5-diphospho-2-C-methyl-D-erythritol | cytosol | 2.7.1.148 | Annotated_BL225C.CDS.7601 | -
2-Phospho-4-(cytidine 5'-diphospho)-2-C-methyl-D-erythritol | 2-phospho-4--cytidine5-diphospho-2-C-methyl-D-erythritol <=> CMP + 2-C-methyl-D-erythritol2-4-cyclodiphosphate | cytosol | 4.6.1.12 | Annotated_BL225C.CDS.8226 | -
1-Deoxy-D-xylulose-5-phosphate isomeroreductase | NADP + 2-C-methyl-D-erythritol4-phosphate <=> NADPH + H+ + 1-deoxy-D-xylulose5-phosphate | cytosol | 1.1.1.267 | Annotated_BL225C.CDS.9950 | -
isopentenyl-diphosphate:NAD(P)+ oxidoreductase | NADPH + H+ + 1-Hydroxy-2-methyl-2-butenyl 4-diphosphate => NADP + H2O + Isopentenyldiphosphate | cytosol | 1.17.1.2 | Annotated_BL225C.CDS.7670 | -
Undecaprenyl diphosphate synthase | 8 Isopentenyldiphosphate + Farnesyldiphosphate => 8 PPi + Bactoprenyl diphosphate | cytosol | 2.5.1.31 | Annotated_BL225C.CDS.8271 | -
Hexaprenyl-pyrophosphate-synthase | 3 Isopentenyldiphosphate + Farnesyldiphosphate => 3 PPi + all-trans-Hexaprenyl diphosphate | cytosol | 2.5.1.83 | unknown gene | -
Dimethylallyl-diphosphate:isopentenyl-diphosphate | Isopentenyldiphosphate + DMAPP => PPi + Geranyldiphosphate | cytosol | 2.5.1.1 | Annotated_BL225C.CDS.10174 | -
Geranyl-diphosphate:isopentenyl-diphosphate geranyltrans-transferase | Isopentenyldiphosphate + Geranyldiphosphate => PPi + Farnesyldiphosphate | cytosol | 2.5.1.10 | Annotated_BL225C.CDS.10174 | -
dimethyallyl diphosphate:NADP+ oxidoreductase | NADPH + H+ + 1-Hydroxy-2-methyl-2-butenyl 4-diphosphate => NADP + H2O + DMAPP | cytosol | 1.17.1.2 | Annotated_BL225C.CDS.7670 | -
1-hydroxy-2-methyl-2-(E)-butenyl 4-diphosphate reductase (dmpp) | NADH + H+ + 1-Hydroxy-2-methyl-2-butenyl 4-diphosphate => NAD + H2O + DMAPP | cytosol | 1.17.1.2 | Annotated_BL225C.CDS.7670 | -
1-hydroxy-2-methyl-2-(E)-butenyl 4-diphosphate reductase (ipdp) | NADH + H+ + 1-Hydroxy-2-methyl-2-butenyl 4-diphosphate => NAD + H2O + Isopentenyldiphosphate | cytosol | 1.17.1.2 | Annotated_BL225C.CDS.7670 | -

Genes: Annotated_BL225C.CDS.8271, Annotated_BL225C.CDS.10174, Annotated_BL225C.CDS.8226, Annotated_BL225C.CDS.7601, Annotated_BL225C.CDS.9950, Annotated_BL225C.CDS.7670

Subsystem: Terpenoid backbone biosynthesis